One subsystem of Generic genome-scale metabolic model of Homo sapiens (QuantitativeBiology/ai-hackathon-humangem), a genome-scale metabolic model of Homo sapiens: 25 reactions and 31 genes.

reaction | equation | compartment | EC | gene rule | PMID
3-Hydroxypropionate Dehydrogenase | hydracrylate + NAD+ <=> 3-oxopropanoate + H+ + NADH | cytosol | 1.1.1.59 | - | 4507604
Propanoate:CoA ligase (AMP-forming) | ATP + CoA + propanoate => AMP + PPi + propanoyl-CoA | cytosol | 6.2.1.17, 6.2.1.1, 3.1.2.2 | ACSS3 or ACSS2 or ACSS1 | 11013297, 11013297, 10843999, 11150295, 1924964, 2009071, 7341659
Propionyladenylate:CoA propionyltransferase | AMP + H+ + propanoyl-CoA <=> CoA + propinol adenylate | cytosol | 6.2.1.17, 6.2.1.1 | ACSS3 or ACSS2 or ACSS1 | 10843999, 1924964, 2009071, 2884217, 7341659
OAA to 2-methylcitrate conversion | H2O + OAA + propanoyl-CoA => 2-methylcitrate + CoA + H+ | cytosol | - | - | -
Propanoate:CoA ligase (AMP-forming) | ATP + CoA + propanoate => AMP + PPi + propanoyl-CoA | mitochondria | 6.2.1.17 | ACSS3 or ACSS2 or ACSS1 | 10843999, 11150295, 1924964, 2009071, 7341659
medium-chain acyl-CoA dehydrogenase (propanoyl-CoA) | FAD + propanoyl-CoA => acrylyl-CoA + FADH2 | mitochondria | 1.3.8.7, 1.3.8.8, 1.3.8.9 | ACADS or ACADSB | 10502673, 3597357, 4062874
Formation of 2-Methyl-3-Oxo-Valeryl Coa | 2 propanoyl-CoA <=> CoA + 2-methyl-3-oxo-valeryl-CoA | mitochondria | 2.3.1.9 | ACAT1 | -
Formation of 2-Methyl-3-Oxo-Valerate | H2O + 2-methyl-3-oxo-valeryl-CoA => CoA + H+ + 2-Methyl-3-Oxo-Valerate | mitochondria | - | - | -
malonyl-CoA carboxy-lyase (acetyl-CoA-forming) | H+ + malonyl-CoA => acetyl-CoA + CO2 | cytosol | 4.1.1.9 | MLYCD | 101148, 10455107, 15003260, 4180063, 4731972, 5578610, 9869665
malonyl-CoA carboxy-lyase (acetyl-CoA-forming) | H+ + malonyl-CoA => acetyl-CoA + CO2 | mitochondria | 4.1.1.9 | MLYCD | 101148, 10455107, 15003260, 4180063, 4731972, 5578610, 9869665
malonyl-CoA carboxy-lyase (acetyl-CoA-forming) | H+ + malonyl-CoA => acetyl-CoA + CO2 | peroxisome | 4.1.1.9 | MLYCD | 101148, 10455107, 15003260, 4180063, 4731972, 5578610, 9869665
ATP:propanoate adenylyltransferase | ATP + H+ + propanoate => PPi + propinol adenylate | cytosol | 6.2.1.1, 6.2.1.17 | ACSS3 or ACSS2 or ACSS1 | 10843999, 1924964, 2009071, 2884217, 7341659
ATP:propanoate adenylyltransferase | ATP + H+ + propanoate => PPi + propinol adenylate | mitochondria | 6.2.1.1, 6.2.1.17 | ACSS3 or ACSS2 or ACSS1 | 10843999, 1924964, 2009071, 2884217, 7341659
Acetoacetate carboxy-lyase (acetone-forming) | acetoacetate + H+ => acetone + CO2 | mitochondria | - | - | 4076528, 4624981, 963888, 12726989
3-hydroxyisobutyryl-CoA hydrolase (3-hydroxypropionyl-CoA) | 3-hydroxypropionyl-CoA + H2O => CoA + H+ + hydracrylate | mitochondria | 3.1.2.4 | HIBCH | 10989434, 8188708, 8824301
3-hydroxypropanoate:NAD+ oxidoreductase | hydracrylate + NAD+ => 3-oxopropanoate + H+ + NADH | mitochondria | 1.1.1.59 | - | 13672942
3-Oxopropanoate:NAD+ oxidoreductase (decarboxylating, CoA-acetylating) | 3-oxopropanoate + CoA + NAD+ => acetyl-CoA + CO2 + NADH | mitochondria | 1.2.1.18, 1.2.1.27 | ALDH6A1 | 10989432, 1527093, 2768248, 4285894
3-oxopropionyl-CoA:NAD+ oxidoreductase | 2 H+ + malonyl-CoA + NADPH <=> H2O + NADP+ + 3-oxopropionyl-CoA | mitochondria | - | - | -
3-hydroxypropionyl-CoA:NADP+ oxidoreductase | 3-hydroxypropionyl-CoA + NADP+ <=> H+ + NADPH + 3-oxopropionyl-CoA | mitochondria | 1.1.1.- | DHRS2 or HTATIP2 or MDH1B or RDH12 or CBR4 or CTBP1 or BDH2 or HSD11B1L or SDR9C7 or SDR42E2 or SDR42E1 or WWOX or ADH5 or AKR1B10 or HSD17B11 or AKR1C4 or HSD17B8 or AKR1B15 or RDH14 | -
acetate-CoA ligase (adp-forming) | ATP + CoA + propanoate => ADP + Pi + propanoyl-CoA | cytosol | 6.2.1.13 | ACSS2 | 10843999
2-Methylisocitrate Dehydratase | H2O + (Z)-But-2-Ene-1,2,3-Tricarboxylate <=> (2S,3R)-3-Hydroxybutane-1,2,3-Tricarboxylate | cytosol | 4.2.1.99 | - | 7675781, 856801
Formation of 2-Methyl-3-Hydroxy-Valerate | H+ + NADH + 2-Methyl-3-Oxo-Valerate <=> NAD+ + 2-Methyl-3-Hydroxy-Valerate | cytosol | - | - | -
branched chain keto acid dehydrogenase E1 (2-oxobutyrate) | 2-oxobutyrate + H+ + thiamin-PP => CO2 + 2-(1-hydroxypropyl)thiamine diphosphate | mitochondria | 1.2.4.4 | BCKDHA and BCKDHB | 2649080, 283398, 3718468, 9381974
lipoamide to thiamin-PP conversion | lipoamide + 2-(1-hydroxypropyl)thiamine diphosphate => thiamin-PP + S-propanoyldihydrolipoamide | mitochondria | 1.2.4.4 | BCKDHA and BCKDHB and DBT | 29752936
propanoyl-CoA:enzyme N6-(dihydrolipoyl)lysine S-propanoyltransferase | CoA + S-propanoyldihydrolipoamide => dihydrolipoamide + propanoyl-CoA | mitochondria | 1.2.4.4 | DBT | 3718468

Genes: ACSS3, ACSS2, ACSS1, ACADS, ACADSB, BCKDHA, BCKDHB, MLYCD, ALDH6A1, HIBCH, DHRS2, HTATIP2, MDH1B, RDH12, CBR4, CTBP1, BDH2, HSD11B1L, SDR9C7, SDR42E2, SDR42E1, WWOX, ADH5, AKR1B10, HSD17B11, AKR1C4, HSD17B8, AKR1B15, RDH14, ACAT1, DBT

Subsystem: Propanoate metabolism